40041.89 (emmamglass/PATHGENN): Purine metabolism
Organism: Streptococcus equi subsp. zooepidemicus
79 reactions and 61 genes.
The model file names no subsystems; reactions are grouped by the subsystem or pathway that their identifiers have in BiGG, VMH, KEGG or MetaCyc, so a group may be only a fragment of its pathway.
Gene identifiers with a prefix, such as sez:Sez_0573, appear to be sequence matches in KEGG and can belong to other species.

reaction | equation | compartment | EC | gene rule | PMID
rxn37674_c: ATP:carbamate phosphotransferase | ADP + 2 H+ + Carbamoylphosphate → CO2 + NH3 + ATP | cytosol | 2.7.2.2 | sez:Sez_0573 | -
rxn33568_c: GTP diphosphohydrolase (diphosphate-forming) | H2O + GTP → PPi + 2 H+ + GMP | cytosol | 3.6.1.19, 3.6.1.8 | sezo:SeseC_02199 or ntr:B0W44_04475 | -
rxn32176_c: Guanylate Kinase | GMP + ATP + H+ ⇌ GDP + ADP | cytosol | 2.7.4.8 | sez:Sez_1562 | -
rxn30908_c: 5'-AMP nucleotidase | H2O + GMP ⇌ Phosphate + Guanosine | cytosol | 3.1.3.5 | paee:R70331_06225 or bcir:C2I06_22655 or seq:SZO_08800 or sequ:Q426_05275 | -
rxn00837_c: Inosine-5'-Phosphate:Nadp+ Oxidoreductase (Aminating) | NADPH + 2 H+ + GMP → NADP + NH3 + IMP | cytosol | 1.6.6.8, 1.7.1.7 | seu:SEQ_1153 | -
rxn27944_c: IMP dehydrogenase | H2O + NAD + IMP ⇌ NADH + H+ + XMP | cytosol | 1.1.1.205 | seu:SEQ_2230 | -
rxn33762_c: Xanthosine 5'-Phosphate Phosphohydrolase | H2O + XMP → Phosphate + Xanthosine | cytosol | 3.1.3.5 | paee:R70331_06225 or bcir:C2I06_22655 or seq:SZO_08800 or sequ:Q426_05275 | -
rxn27919_c: Gmp Synthetase | ATP + NH3 + XMP → PPi + AMP + 3 H+ + GMP | cytosol | 6.3.4.1, 6.3.5.2 | seq:SZO_09540 | -
rxn38134_c: GMP synthase | H2O + ATP + L-Glutamine + XMP → PPi + AMP + L-Glutamate + 3 H+ + GMP | cytosol | 6.3.5.2 | seq:SZO_09540 | -
rxn30907_c: 5'-AMP nucleotidase | H2O + IMP ⇌ Phosphate + Inosine | cytosol | 3.1.3.5, 3.1.3.99 | paee:R70331_06225 or bcir:C2I06_22655 or seq:SZO_08800 or sequ:Q426_05275 | -
rxn31942_c: Adenosine Deaminase | H2O + H+ + Adenosine ⇌ NH3 + Inosine | cytosol | 3.5.4.4 | sezo:SeseC_01016 | -
rxn27686_c: ADENYLOSUCCINATE-SYNTHASE-RXN | GTP + L-Aspartate + IMP → Adenylosuccinate + Phosphate + GDP + 2 H+ | cytosol | 6.3.4.4 | seu:SEQ_2113 | -
rxn27708_c: 6-N-(1,2-dicarboxyethyl)AMP AMP-lyase | Adenylosuccinate ⇌ AMP + Fumarate | cytosol | 4.3.2.2 | sequ:Q426_09150 | -
rxn35698_c: 6-N-(1,2-Dicarboxyethyl)Amp Amp-Lyase | SAICAR ⇌ Fumarate + AICAR | cytosol | 4.3.2.2 | sequ:Q426_09150 | -
rxn27692_c: 10-Formyltetrahydrofolate:5'-phosphoribosyl-5-amino-4- | 10-Formyltetrahydrofolate + AICAR ⇌ FAICAR + Tetrahydrofolate | cytosol | 2.1.2.3 | seu:SEQ_0030 | -
rxn32750_c: Phosphoribosylglycinamide Formyltransferase | 10-Formyltetrahydrofolate + GAR ⇌ H+ + Tetrahydrofolate + N-Formyl-GAR | cytosol | 2.1.2.2 | sezo:SeseC_00033 | -
rxn32174_c: Phosphoribosylformylglycinamidine Synthase | H2O + ATP + L-Glutamine + N-Formyl-GAR → ADP + Phosphate + L-Glutamate + H+ + 5'-Phosphoribosylformylglycinamidine | cytosol | 6.3.5.3 | seq:SZO_00260 | -
rxn32851_c: Phosphoribosylformylglycinamidine Cyclo-Ligase | 5'-Phosphoribosylformylglycinamidine + ATP ⇌ AIR + ADP + Phosphate + H+ | cytosol | 6.3.3.1 | seu:SEQ_0028 or erm:EYR00_11420 or clt:CM240_2724 | -
rxn05114_c: 5-Amino-1-(5-Phospho-D-Ribosyl)Imidazole:Carbon-Dioxide Ligase (Adp-Forming) | ATP + H2CO3 + AIR → 5-phosphoribosyl-5-carboxyaminoimidazole + ADP + Phosphate + 2 H+ | cytosol | 6.3.4.18 | seq:SZO_00340 | -
rxn30710_c: IMP 1,2-hydrolase (decyclizing) | FAICAR → H2O + IMP | cytosol | 2.1.2.3, 3.5.4.10 | seu:SEQ_0030 | -
rxn28560_c: Adp-Ribose Pyrophosphatase | ADPribose + H2O → ribose-5-phosphate + AMP + 2 H+ | cytosol | 3.6.1.-, 3.6.1.13, 3.6.1.21 | tbe:Trebr_2125 or sez:Sez_1473 | -
rxn33193_c: Gtp Diphosphokinase | ATP + GTP ⇌ Guanosine 5'-triphosphate,3'-diphosphate + AMP + 2 H+ | cytosol | 2.7.6.5 | sez:Sez_1777 or seq:SZO_09210 | -
rxn33412_c: Guanosine-5'-Triphosphate,3'-Diphosphate Pyrophosphatase | H2O + Guanosine 5'-triphosphate,3'-diphosphate → Phosphate + H+ + Guanosine 3',5'-bis(diphosphate) | cytosol | 3.6.1.11, 3.6.1.40 | tav:G4V39_10830 | -
rxn33062_c: Guanosine-3',5'-bis(diphosphate) 3'-pyrophosphohydrolase | Guanosine 3',5'-bis(diphosphate) + H2O → PPi + GDP | cytosol | 3.1.7.2 | sez:Sez_1777 | -
rxn01446_c: Deoxyguanosine:orthophosphate ribosyltransferase | Guanine + deoxyribose-1-phosphate → Deoxyguanosine + Phosphate | cytosol | 2.4.2.1, 2.4.2.4 | seq:SZO_08090 | -
rxn01985_c: Deoxyinosine:orthophosphate ribosyltransferase | HYXN + deoxyribose-1-phosphate → Deoxyinosine + Phosphate | cytosol | 2.4.2.1, 2.4.2.4 | seq:SZO_08090 | -
rxn32204_c: Deoxyadenosine Aminohydrolase | H2O + H+ + Deoxyadenosine ⇌ NH3 + Deoxyinosine | cytosol | 3.5.4.4 | sezo:SeseC_01016 | -
rxn33490_c: Sulfate Adenylyltransferase | APS + PPi → Sulfate + ATP | cytosol | 2.7.7.4 | rpe:RPE_1761 or bvl:BF3285c1_0489 or dvn:HQ394_03370 or gur:Gura_3828 or fer:FNB15_04195 | -
rxn27688_c: Adenylylsulfate Kinase | ATP + APS ⇌ 3-phosphoadenylylsulfate + ADP + H+ | cytosol | 2.7.1.25 | rpe:RPE_1761 or bvl:BF3285c1_0489 or dvn:HQ394_03370 or gur:Gura_3828 or fer:FNB15_04195 | -
rxn05232_c: 2'-Deoxyadenosine 5'-Triphosphate:Oxydized-Thioredoxin 2'-Oxidoreductase | ATP + trdrd ⇌ dATP + H2O + trdox | cytosol | 1.17.4.2 | cfm:BJL90_04050 | -
rxn35439_c: dATP:pyruvate 2-O-phosphotransferase | Phosphoenolpyruvate + H+ + dADP ⇌ Pyruvate + dATP | cytosol | 2.7.1.40 | sez:Sez_0882 | -
rxn35442_c: GTP:pyruvate 2-O-phosphotransferase | GDP + Phosphoenolpyruvate + H+ ⇌ Pyruvate + GTP | cytosol | 2.7.1.40 | sez:Sez_0882 | -
rxn35430_c: dATP:pyruvate O2-phosphotransferase | Phosphoenolpyruvate + H+ + dGDP ⇌ Pyruvate + dGTP | cytosol | 2.7.1.40 | sez:Sez_0882 | -
rxn32974_c: 2'-Deoxyguanosine 5'-triphosphate diphosphohydrolase | dGTP + H2O → PPi + 2 H+ + dGMP | cytosol | 3.6.1.-, 3.6.1.19 | sezo:SeseC_02199 or ntr:B0W44_04475 | -
rxn32939_c: Dgmp Phosphotransferase | ATP + dGMP + H+ ⇌ ADP + dGDP | cytosol | 2.7.4.12, 2.7.4.8 | sez:Sez_1562 | -
rxn30429_c: 2'-Deoxyguanosine 5'-diphosphate:oxidized-thioredoxin | GDP + trdrd ⇌ H2O + dGDP + trdox | cytosol | 1.17.4.1 | abi:Aboo_1160 or sezo:SeseC_01030 or sez:Sez_0524 or jpo:G7058_09485 or sezo:SeseC_01029 or seq:SZO_14700 | -
rxn33383_c: Dgdp Phosphotransferase | ATP + dGDP ⇌ ADP + dGTP | cytosol | 2.7.4.6 | sez:Sez_1070 | -
rxn05234_c: 2'-Deoxyguanosine 5'-Triphosphate:Oxydized-Thioredoxin 2'-Oxidoreductase | GTP + trdrd ⇌ H2O + dGTP + trdox | cytosol | 1.17.4.2 | cfm:BJL90_04050 | -
rxn30428_c: 2'-Deoxyadenosine 5'-diphosphate:oxidized-thioredoxin | ADP + trdrd ⇌ dADP + H2O + trdox | cytosol | 1.17.4.1 | abi:Aboo_1160 or sezo:SeseC_01030 or sez:Sez_0524 or jpo:G7058_09485 or sezo:SeseC_01029 or seq:SZO_14700 | -
rxn32473_c: Atp:Damp Phosphotransferase | ATP + H+ + dAMP ⇌ ADP + dADP | cytosol | 2.7.4.11, 2.7.4.3 | seq:SZO_00710 | -
rxn31847_c: Dadp Phosphotransferase | ATP + dADP ⇌ ADP + dATP | cytosol | 2.7.4.6 | sez:Sez_1070 | -
rxn32378_c: 2'-Deoxyguanosine 5'-monophosphate phosphohydrolase | H2O + dGMP → Phosphate + Deoxyguanosine | cytosol | 3.1.3.5 | paee:R70331_06225 or bcir:C2I06_22655 or seq:SZO_08800 or sequ:Q426_05275 | -
rxn32969_c: Hypoxanthine Phosphoribosyltransferase | PRPP + HYXN → PPi + H+ + IMP | cytosol | 2.4.2.8 | sez:Sez_0013 | -
rxn32386_c: Diphosphate 5-Phospho-Alpha-D-Ribosyltransferase | PRPP + Guanine → PPi + H+ + GMP | cytosol | 2.4.2.22, 2.4.2.7, 2.4.2.8 | sez:Sez_0013 or pchi:PC41400_10305 or sez:Sez_1244 or sez:Sez_1035 or syf:Synpcc7942_2454 | -
rxn33365_c: Xmp:Pyrophosphate Phosphoribosyltransferase | PRPP + XAN → PPi + H+ + XMP | cytosol | 2.4.2.22, 2.4.2.8 | sez:Sez_0013 or pchi:PC41400_10305 or sez:Sez_1035 | -
rxn35429_c: Adenylate Cyclase, Nucleus | ATP → cAMP + PPi + H+ | cytosol | 4.6.1.1 | lfs:HFV01_24045 or aba:Acid345_2395 or ter:Tery_3412 or bof:FQV39_14950 or magq:MGMAQ_1182 | -
rxn35443_c: Guanylate Cyclase, Nucleus | GTP → cGMP + PPi + H+ | cytosol | 4.6.1.1, 4.6.1.2 | lfs:HFV01_24045 or aba:Acid345_2395 or ter:Tery_3412 or bof:FQV39_14950 or magq:MGMAQ_1182 | -
rxn38233_c: 3.6.4.9-RXN | H2O + ATP → ADP + Phosphate + H+ | cytosol | 3.6.1.15, 3.6.1.3, 3.6.1.5 | seq:SZO_15340 or saf:SULAZ_1426 | -
rxn31973_c: 5'-Nucleotidase | H2O + AMP → Phosphate + Adenosine | cytosol | 3.1.3.5 | paee:R70331_06225 or bcir:C2I06_22655 or seq:SZO_08800 or sequ:Q426_05275 | -
rxn30188_c: Purine Nucleoside Phosphorylase | Adenosine + Phosphate ⇌ Adenine + Ribose 1-phosphate | cytosol | 2.4.2.1 | seq:SZO_08090 | -
rxn01859_c: Deoxyadenosine:orthophosphate ribosyltransferase | Adenine + deoxyribose-1-phosphate → Deoxyadenosine + Phosphate | cytosol | 2.4.2.1 | seq:SZO_08090 | -
rxn01508_c: ATP:deoxyadenosine 5'-phosphotransferase | ATP + Deoxyadenosine ⇌ ADP + H+ + dAMP | cytosol | 2.7.1.76 | ldb:Ldb2196 | -
rxn33474_c: 2'-Deoxyadenosine 5'-monophosphate phosphohydrolase | dAMP + H2O → Phosphate + Deoxyadenosine | cytosol | 3.1.3.5 | paee:R70331_06225 or bcir:C2I06_22655 or seq:SZO_08800 or sequ:Q426_05275 | -
rxn38024_c: ADENPRIBOSYLTRAN-RXN | PRPP + Adenine → PPi + AMP + H+ | cytosol | 2.4.2.7, 2.4.2.8 | sez:Sez_0013 or sez:Sez_1244 or syf:Synpcc7942_2454 | -
rxn01358_c: Inosine:Phosphate Alpha-D-Ribosyltransferase | HYXN + Ribose 1-phosphate → Inosine + Phosphate | cytosol | 2.4.2.1, 2.4.2.15 | seq:SZO_08090 | -
rxn33382_c: Xanthosine:Orthophosphate Ribosyltransferase | XAN + Ribose 1-phosphate → Xanthosine + Phosphate | cytosol | 2.4.2.-, 2.4.2.1 | seq:SZO_08090 | -
rxn30189_c: Purine Nucleoside Phosphorylase | Guanine + Ribose 1-phosphate → Guanosine + Phosphate | cytosol | 2.4.2.1, 2.4.2.15 | seq:SZO_08090 | -
rxn37546_c: Phosphoribosylaminoimidazole-Succinocarboxamide Synthetase | 5'-Phosphoribosyl-4-carboxy-5-aminoimidazole + ATP + L-Aspartate → SAICAR + ADP + Phosphate + 2 H+ | cytosol | 6.3.2.6 | sez:Sez_0023 | -
rxn05115_c: 5-carboxyamino-1-(5-phospho-D-ribosyl)imidazole carboxymutase | 5'-Phosphoribosyl-4-carboxy-5-aminoimidazole → 5-phosphoribosyl-5-carboxyaminoimidazole + H+ | cytosol | 5.4.99.18 | seu:SEQ_0033 | -
rxn19339_c: 2',3'-Cyclic GMP 3'-nucleotidohydrolase | 2',3'-Cyclic GMP + H2O ⇌ Gp + H+ | cytosol | 3.1.4.16 | bcir:C2I06_22655 | -
rxn17765_c: 3'-nucleotidase (GMP) | H2O + Gp → Phosphate + Guanosine | cytosol | 3.1.3.6 | bcir:C2I06_22655 | -
rxn19338_c: 2',3'-Cyclic AMP 3'-nucleotidohydrolase | 2',3'-Cyclic AMP + H2O ⇌ 3'-AMP + H+ | cytosol | 3.1.4.16 | bcir:C2I06_22655 | -
rxn17763_c: 3'-Adenosine monophosphate phosphohydrolase | H2O + 3'-AMP → Phosphate + Adenosine | cytosol | 3.1.3.6 | bcir:C2I06_22655 | -
rxn27685_c: Adenylokinase | ATP + AMP + H+ ⇌ 2 ADP | cytosol | 2.7.4.3 | seq:SZO_00710 | -
rxn35431_c: APS:ATP adenylyltransferase | ATP + APS → AppppA + Sulfate + H+ | cytosol | 2.7.7.53 | mmal:CKJ54_13250 | -
rxn00133_c: P1,P4-Bis(5'-Adenosyl)-Tetraphosphate Adenylohydrolase | H2O + AppppA ⇌ ATP + AMP + H+ | cytosol | 3.6.1.17, 3.6.1.61 | abi:Aboo_0905 | -
rxn35428_c: ADP:ATP adenylyltransferase | ATP + ADP → Phosphate + H+ + AppppA | cytosol | 2.7.7.53 | mmal:CKJ54_13250 | -
rxn03039_c: 1-(5'-Phosphoribosyl)-5-Amino-4-Imidazolecarboxamide:Pyrophosphate Phosphoribosyltransferase | 5-Amino-4-imidazolecarboxyamide + PRPP → AICAR + PPi + H+ | cytosol | 2.4.2.7 | sez:Sez_1244 or syf:Synpcc7942_2454 | -
rxn02020_c: P1,P4-Bis(5'-nucleosyl)-tetraphosphate nucleotidohydrolase | XppppX + H2O → H+ + XMP + XTP | cytosol | 3.6.1.17 | abi:Aboo_0905 | -
rxn01962_c: XTP pyrophosphohydrolase | XTP + H2O → XMP + PPi + 2 H+ | cytosol | 3.6.1.-, 3.6.1.19, 3.6.1.66 | sezo:SeseC_02199 or ntr:B0W44_04475 | -
rxn32324_c: Bis(5'-Nucleosyl)-Tetraphosphatase (Asymmetrical) | GppppG + H2O → GTP + H+ + GMP | cytosol | 3.6.1.17 | abi:Aboo_0905 | -
rxn28100_c: Glutamine Ribosylpyrophosphate 5-Phosphate Amidotransferase | H2O + L-Glutamine + PRPP → PPi + L-Glutamate + H+ + 5-Phosphoribosylamine | cytosol | 2.4.2.14 | seq:SZO_00270 | -
rxn27916_c: Phosphoribosylglycinamide Synthetase | 5-Phosphoribosylamine + ATP + Glycine → ADP + Phosphate + H+ + GAR | cytosol | 6.3.4.13 | sequ:Q426_09175 | -
rxn33573_c: ATP:IDP phosphotransferase | ATP + IDP ⇌ ADP + ITP | cytosol | 2.7.4.6 | sez:Sez_1070 | -
rxn32148_c: Inosine 5'-triphosphate pyrophosphohydrolase | ITP + H2O → IMP + PPi + 2 H+ | cytosol | 3.6.1.-, 3.6.1.19, 3.6.1.8 | sezo:SeseC_02199 or ntr:B0W44_04475 | -
rxn14393_c: ATP:ADP phosphatransferase | → | several | - | sez:Sez_1070 | - Closed in the default model.
rxn33024_c: Gdp Phosphotransferase | ATP + GDP ⇌ ADP + GTP | cytosol | 2.7.4.6 | sez:Sez_1070 | -
rxn02517_c: Atp:Didp Phosphotransferase | dIDP + ATP ⇌ dITP + ADP | cytosol | 2.7.4.6 | sez:Sez_1070 | -
rxn02518_c: 2'-Deoxyinosine-5'-triphosphate pyrophosphohydrolase | dITP + H2O → dIMP + PPi + 2 H+ | cytosol | 3.6.1.-, 3.6.1.19 | sezo:SeseC_02199 or ntr:B0W44_04475 | -

Genes: sez:Sez_1562, sez:Sez_0573, sezo:SeseC_02199, ntr:B0W44_04475, sezo:SeseC_00033, tbe:Trebr_2125, sez:Sez_1473, sez:Sez_1777, seq:SZO_09210, seq:SZO_08090, rpe:RPE_1761, bvl:BF3285c1_0489, dvn:HQ394_03370, gur:Gura_3828, fer:FNB15_04195, seu:SEQ_0028, erm:EYR00_11420, clt:CM240_2724, cfm:BJL90_04050, sez:Sez_0013, sez:Sez_1244, syf:Synpcc7942_2454, pchi:PC41400_10305, sez:Sez_1035, abi:Aboo_1160, sezo:SeseC_01030, sez:Sez_0524, jpo:G7058_09485, sezo:SeseC_01029, seq:SZO_14700, lfs:HFV01_24045, aba:Acid345_2395, ter:Tery_3412, bof:FQV39_14950, magq:MGMAQ_1182, seq:SZO_15340, saf:SULAZ_1426, seu:SEQ_2230, paee:R70331_06225, bcir:C2I06_22655, seq:SZO_08800, sequ:Q426_05275, sez:Sez_0023, seu:SEQ_0033, seq:SZO_00340, seq:SZO_09540, tav:G4V39_10830, seq:SZO_00710, mmal:CKJ54_13250, seq:SZO_00260, sez:Sez_0882, ldb:Ldb2196, abi:Aboo_0905, sequ:Q426_09175, seq:SZO_00270, seu:SEQ_2113, sez:Sez_1070, sequ:Q426_09150, seu:SEQ_0030, seu:SEQ_1153, sezo:SeseC_01016